One subsystem of output_orthofinder_from_HS (PaulineGHG/aucomana), a genome-scale metabolic model of an organism or community that the file does not name: 3 reactions and 3 genes.

reaction | equation | compartment | EC | gene rule | PMID
4-hydroxybenzoate polyprenyl transferase | all-trans-heptaprenyl diphosphate + 4-Hydroxybenzoate -> 4-hydroxy-3-heptaprenylbenzoate + diphosphate | cytosol | - | LF82_2346 | -
2-polyprenylphenol 6-hydroxylase | 2-heptaprenylphenol + dioxygen + NADPH + H+ -> 3-(all-trans-heptaprenyl)benzene-1,2-diol + H2O + NADP+ | cytosol | - | LF82_2347 | -
3-demethylubiquinone-7 3-O-methyltransferase | S-adenosyl-L-methionine + 3-demethylubiquinol-7 -> S-adenosyl-L-homocysteine + H+ + ubiquinol-7 | cytosol | - | LF82_2352 | -

Genes: LF82_2346, LF82_2347, LF82_2352

Subsystem: ubiquinol-7 biosynthesis (prokaryotic)